Model Exported from COBRA Toolbox (emilpaulitz/PCM): Lightreactions (part 22 of 52)
Organism: an organism or community that the file does not name
1629 reactions and 110 genes.

- 2 H2O, water [chloroplast] + 4 H+, proton [chloroplast] + 4 Photon [chloroplast] + 2 Plastoquinone-9 [chloroplast] + 0.0101535 prot_G00236 [chloroplast] + 0.00851752 prot_G00247 [chloroplast] + 0.0043989 prot_G00294 [chloroplast] + 0.00585607 prot_G00357 [chloroplast] + 0.00411388 prot_G00602 [chloroplast] + 0.00354605 prot_G00645 [chloroplast] + 0.00334461 prot_G00899 [chloroplast] + 0.00747528 prot_G01087 [chloroplast] + 0.0106338 prot_G01424 [chloroplast] + 0.0266649 prot_G01579 [chloroplast] + 0.0170967 prot_G01606 [chloroplast] + 0.0033811 prot_G01673 [chloroplast] + 0.0115563 prot_G01681 [chloroplast] + 0.0144323 prot_P56761 [chloroplast] + 0.00342562 prot_P56779 [chloroplast] + 0.00150243 prot_P56781 [chloroplast] + 0.0025454 prot_P56782 [chloroplast] + 0.00239724 prot_P56790 [chloroplast] + 0.00163125 prot_P60129 [chloroplast] + 0.00139477 prot_P61839 [chloroplast] + 0.00161446 prot_P62095 [chloroplast] + 0.00152104 prot_P62100 [chloroplast] + 0.00138054 prot_P62109 [chloroplast] + 0.00172321 prot_P62113 [chloroplast] -> O2, oxygen [chloroplast] + 4 H+, proton [thylakoidLumen] + 2 Plastoquinol-9 [chloroplast]. photosystem II (EC 1.10.3.9), encoded by ATSah_0_CG10340 and ATSah_0_CG10480 and ATSah_0_CG11090 and ATSah_0_CG11100 and ATSah_0_1G15510 and ATSah_0_1G42560 and ATSah_0_1G60130 and ATSah_0_1G70900 and ATSah_0_2G15380 and ATSah_0_2G30860 and ATSah_0_3G30240 and ATSah_0_4G14820 and ATSah_0_5G64760 and AtCg00070 and AtCg00080 and AtCg00220 and AtCg00270 and AtCg00300 and AtCg00550 and AtCg00560 and AtCg00570 and AtCg00580 and AtCg00690 and AtCg00700.
- 2 H2O, water [chloroplast] + 4 H+, proton [chloroplast] + 4 Photon [chloroplast] + 2 Plastoquinone-9 [chloroplast] + 0.0101535 prot_G00236 [chloroplast] + 0.00851752 prot_G00247 [chloroplast] + 0.0043989 prot_G00294 [chloroplast] + 0.00585607 prot_G00357 [chloroplast] + 0.00411388 prot_G00602 [chloroplast] + 0.00354605 prot_G00645 [chloroplast] + 0.00334461 prot_G00899 [chloroplast] + 0.00747528 prot_G01087 [chloroplast] + 0.0106338 prot_G01424 [chloroplast] + 0.0170967 prot_G01606 [chloroplast] + 0.0118793 prot_G01662 [chloroplast] + 0.0033811 prot_G01673 [chloroplast] + 0.0266649 prot_G01737 [chloroplast] + 0.0144323 prot_P56761 [chloroplast] + 0.00342562 prot_P56779 [chloroplast] + 0.00150243 prot_P56781 [chloroplast] + 0.0025454 prot_P56782 [chloroplast] + 0.00239724 prot_P56790 [chloroplast] + 0.00163125 prot_P60129 [chloroplast] + 0.00139477 prot_P61839 [chloroplast] + 0.00161446 prot_P62095 [chloroplast] + 0.00152104 prot_P62100 [chloroplast] + 0.00138054 prot_P62109 [chloroplast] + 0.00172321 prot_P62113 [chloroplast] -> O2, oxygen [chloroplast] + 4 H+, proton [thylakoidLumen] + 2 Plastoquinol-9 [chloroplast]. photosystem II (EC 1.10.3.9), encoded by ATSah_0_CG10150 and ATSah_0_CG10660 and ATSah_0_CG11090 and ATSah_0_CG11100 and ATSah_0_1G15510 and ATSah_0_1G42560 and ATSah_0_1G60130 and ATSah_0_1G70900 and ATSah_0_2G15380 and ATSah_0_2G30860 and ATSah_0_3G30240 and ATSah_0_4G14820 and ATSah_0_5G64760 and AtCg00070 and AtCg00080 and AtCg00220 and AtCg00270 and AtCg00300 and AtCg00550 and AtCg00560 and AtCg00570 and AtCg00580 and AtCg00690 and AtCg00700.
- 2 H2O, water [chloroplast] + 4 H+, proton [chloroplast] + 4 Photon [chloroplast] + 2 Plastoquinone-9 [chloroplast] + 0.0101535 prot_G00236 [chloroplast] + 0.00851752 prot_G00247 [chloroplast] + 0.0043989 prot_G00294 [chloroplast] + 0.00585607 prot_G00357 [chloroplast] + 0.00411388 prot_G00602 [chloroplast] + 0.00354605 prot_G00645 [chloroplast] + 0.00334461 prot_G00899 [chloroplast] + 0.00747528 prot_G01087 [chloroplast] + 0.0106338 prot_G01424 [chloroplast] + 0.0170967 prot_G01606 [chloroplast] + 0.0115563 prot_G01681 [chloroplast] + 0.0033811 prot_G01701 [chloroplast] + 0.0266649 prot_G01737 [chloroplast] + 0.0144323 prot_P56761 [chloroplast] + 0.00342562 prot_P56779 [chloroplast] + 0.00150243 prot_P56781 [chloroplast] + 0.0025454 prot_P56782 [chloroplast] + 0.00239724 prot_P56790 [chloroplast] + 0.00163125 prot_P60129 [chloroplast] + 0.00139477 prot_P61839 [chloroplast] + 0.00161446 prot_P62095 [chloroplast] + 0.00152104 prot_P62100 [chloroplast] + 0.00138054 prot_P62109 [chloroplast] + 0.00172321 prot_P62113 [chloroplast] -> O2, oxygen [chloroplast] + 4 H+, proton [thylakoidLumen] + 2 Plastoquinol-9 [chloroplast]. photosystem II (EC 1.10.3.9), encoded by ATSah_0_CG10340 and ATSah_0_CG10660 and ATSah_0_CG10890 and ATSah_0_CG11090 and ATSah_0_1G15510 and ATSah_0_1G42560 and ATSah_0_1G60130 and ATSah_0_1G70900 and ATSah_0_2G15380 and ATSah_0_2G30860 and ATSah_0_3G30240 and ATSah_0_4G14820 and ATSah_0_5G64760 and AtCg00070 and AtCg00080 and AtCg00220 and AtCg00270 and AtCg00300 and AtCg00550 and AtCg00560 and AtCg00570 and AtCg00580 and AtCg00690 and AtCg00700.
- 2 H2O, water [chloroplast] + 4 H+, proton [chloroplast] + 4 Photon [chloroplast] + 2 Plastoquinone-9 [chloroplast] + 0.0101535 prot_G00236 [chloroplast] + 0.00851752 prot_G00247 [chloroplast] + 0.0043989 prot_G00294 [chloroplast] + 0.00585607 prot_G00357 [chloroplast] + 0.00411388 prot_G00602 [chloroplast] + 0.00354605 prot_G00645 [chloroplast] + 0.00334461 prot_G00899 [chloroplast] + 0.00747528 prot_G01087 [chloroplast] + 0.0106338 prot_G01424 [chloroplast] + 0.0033811 prot_G01673 [chloroplast] + 0.0115563 prot_G01681 [chloroplast] + 0.0170967 prot_G01712 [chloroplast] + 0.0266649 prot_G01737 [chloroplast] + 0.0144323 prot_P56761 [chloroplast] + 0.00342562 prot_P56779 [chloroplast] + 0.00150243 prot_P56781 [chloroplast] + 0.0025454 prot_P56782 [chloroplast] + 0.00239724 prot_P56790 [chloroplast] + 0.00163125 prot_P60129 [chloroplast] + 0.00139477 prot_P61839 [chloroplast] + 0.00161446 prot_P62095 [chloroplast] + 0.00152104 prot_P62100 [chloroplast] + 0.00138054 prot_P62109 [chloroplast] + 0.00172321 prot_P62113 [chloroplast] -> O2, oxygen [chloroplast] + 4 H+, proton [thylakoidLumen] + 2 Plastoquinol-9 [chloroplast]. photosystem II (EC 1.10.3.9), encoded by ATSah_0_CG10340 and ATSah_0_CG10660 and ATSah_0_CG10880 and ATSah_0_CG11100 and ATSah_0_1G15510 and ATSah_0_1G42560 and ATSah_0_1G60130 and ATSah_0_1G70900 and ATSah_0_2G15380 and ATSah_0_2G30860 and ATSah_0_3G30240 and ATSah_0_4G14820 and ATSah_0_5G64760 and AtCg00070 and AtCg00080 and AtCg00220 and AtCg00270 and AtCg00300 and AtCg00550 and AtCg00560 and AtCg00570 and AtCg00580 and AtCg00690 and AtCg00700.
- 2 H2O, water [chloroplast] + 4 H+, proton [chloroplast] + 4 Photon [chloroplast] + 2 Plastoquinone-9 [chloroplast] + 0.0101535 prot_G00236 [chloroplast] + 0.00851752 prot_G00247 [chloroplast] + 0.0043989 prot_G00294 [chloroplast] + 0.00585607 prot_G00357 [chloroplast] + 0.00411388 prot_G00602 [chloroplast] + 0.00354605 prot_G00645 [chloroplast] + 0.00334461 prot_G00899 [chloroplast] + 0.00747528 prot_G01087 [chloroplast] + 0.0106338 prot_G01424 [chloroplast] + 0.0033811 prot_G01591 [chloroplast] + 0.0170967 prot_G01606 [chloroplast] + 0.0266649 prot_G01623 [chloroplast] + 0.0115563 prot_G01681 [chloroplast] + 0.0144323 prot_P56761 [chloroplast] + 0.00342562 prot_P56779 [chloroplast] + 0.00150243 prot_P56781 [chloroplast] + 0.0025454 prot_P56782 [chloroplast] + 0.00239724 prot_P56790 [chloroplast] + 0.00163125 prot_P60129 [chloroplast] + 0.00139477 prot_P61839 [chloroplast] + 0.00161446 prot_P62095 [chloroplast] + 0.00152104 prot_P62100 [chloroplast] + 0.00138054 prot_P62109 [chloroplast] + 0.00172321 prot_P62113 [chloroplast] -> O2, oxygen [chloroplast] + 4 H+, proton [thylakoidLumen] + 2 Plastoquinol-9 [chloroplast]. photosystem II (EC 1.10.3.9), encoded by ATSah_0_CG10340 and ATSah_0_CG10560 and ATSah_0_CG10990 and ATSah_0_CG11090 and ATSah_0_1G15510 and ATSah_0_1G42560 and ATSah_0_1G60130 and ATSah_0_1G70900 and ATSah_0_2G15380 and ATSah_0_2G30860 and ATSah_0_3G30240 and ATSah_0_4G14820 and ATSah_0_5G64760 and AtCg00070 and AtCg00080 and AtCg00220 and AtCg00270 and AtCg00300 and AtCg00550 and AtCg00560 and AtCg00570 and AtCg00580 and AtCg00690 and AtCg00700.
- 2 H2O, water [chloroplast] + 4 H+, proton [chloroplast] + 4 Photon [chloroplast] + 2 Plastoquinone-9 [chloroplast] + 0.0101535 prot_G00236 [chloroplast] + 0.00851752 prot_G00247 [chloroplast] + 0.0043989 prot_G00294 [chloroplast] + 0.00585607 prot_G00357 [chloroplast] + 0.00411388 prot_G00602 [chloroplast] + 0.00354605 prot_G00645 [chloroplast] + 0.00334461 prot_G00899 [chloroplast] + 0.00747528 prot_G01087 [chloroplast] + 0.0106338 prot_G01424 [chloroplast] + 0.0266649 prot_G01623 [chloroplast] + 0.0170967 prot_G01637 [chloroplast] + 0.0033811 prot_G01673 [chloroplast] + 0.0115563 prot_G01681 [chloroplast] + 0.0144323 prot_P56761 [chloroplast] + 0.00342562 prot_P56779 [chloroplast] + 0.00150243 prot_P56781 [chloroplast] + 0.0025454 prot_P56782 [chloroplast] + 0.00239724 prot_P56790 [chloroplast] + 0.00163125 prot_P60129 [chloroplast] + 0.00139477 prot_P61839 [chloroplast] + 0.00161446 prot_P62095 [chloroplast] + 0.00152104 prot_P62100 [chloroplast] + 0.00138054 prot_P62109 [chloroplast] + 0.00172321 prot_P62113 [chloroplast] -> O2, oxygen [chloroplast] + 4 H+, proton [thylakoidLumen] + 2 Plastoquinol-9 [chloroplast]. photosystem II (EC 1.10.3.9), encoded by ATSah_0_CG10340 and ATSah_0_CG10560 and ATSah_0_CG10980 and ATSah_0_CG11100 and ATSah_0_1G15510 and ATSah_0_1G42560 and ATSah_0_1G60130 and ATSah_0_1G70900 and ATSah_0_2G15380 and ATSah_0_2G30860 and ATSah_0_3G30240 and ATSah_0_4G14820 and ATSah_0_5G64760 and AtCg00070 and AtCg00080 and AtCg00220 and AtCg00270 and AtCg00300 and AtCg00550 and AtCg00560 and AtCg00570 and AtCg00580 and AtCg00690 and AtCg00700.
- 2 H2O, water [chloroplast] + 4 H+, proton [chloroplast] + 4 Photon [chloroplast] + 2 Plastoquinone-9 [chloroplast] + 0.0101535 prot_G00236 [chloroplast] + 0.00851752 prot_G00247 [chloroplast] + 0.0043989 prot_G00294 [chloroplast] + 0.00585607 prot_G00357 [chloroplast] + 0.00411388 prot_G00602 [chloroplast] + 0.00354605 prot_G00645 [chloroplast] + 0.00334461 prot_G00899 [chloroplast] + 0.00747528 prot_G01087 [chloroplast] + 0.0106338 prot_G01424 [chloroplast] + 0.0033811 prot_G01591 [chloroplast] + 0.0170967 prot_G01637 [chloroplast] + 0.0115563 prot_G01681 [chloroplast] + 0.0266649 prot_G01737 [chloroplast] + 0.0144323 prot_P56761 [chloroplast] + 0.00342562 prot_P56779 [chloroplast] + 0.00150243 prot_P56781 [chloroplast] + 0.0025454 prot_P56782 [chloroplast] + 0.00239724 prot_P56790 [chloroplast] + 0.00163125 prot_P60129 [chloroplast] + 0.00139477 prot_P61839 [chloroplast] + 0.00161446 prot_P62095 [chloroplast] + 0.00152104 prot_P62100 [chloroplast] + 0.00138054 prot_P62109 [chloroplast] + 0.00172321 prot_P62113 [chloroplast] -> O2, oxygen [chloroplast] + 4 H+, proton [thylakoidLumen] + 2 Plastoquinol-9 [chloroplast]. photosystem II (EC 1.10.3.9), encoded by ATSah_0_CG10340 and ATSah_0_CG10660 and ATSah_0_CG10980 and ATSah_0_CG10990 and ATSah_0_1G15510 and ATSah_0_1G42560 and ATSah_0_1G60130 and ATSah_0_1G70900 and ATSah_0_2G15380 and ATSah_0_2G30860 and ATSah_0_3G30240 and ATSah_0_4G14820 and ATSah_0_5G64760 and AtCg00070 and AtCg00080 and AtCg00220 and AtCg00270 and AtCg00300 and AtCg00550 and AtCg00560 and AtCg00570 and AtCg00580 and AtCg00690 and AtCg00700.
- 2 H2O, water [chloroplast] + 4 H+, proton [chloroplast] + 4 Photon [chloroplast] + 2 Plastoquinone-9 [chloroplast] + 0.0101535 prot_G00236 [chloroplast] + 0.00851752 prot_G00247 [chloroplast] + 0.0043989 prot_G00294 [chloroplast] + 0.00585607 prot_G00357 [chloroplast] + 0.00411388 prot_G00602 [chloroplast] + 0.00354605 prot_G00645 [chloroplast] + 0.00334461 prot_G00899 [chloroplast] + 0.00747528 prot_G01087 [chloroplast] + 0.0106338 prot_G01424 [chloroplast] + 0.0170967 prot_G01606 [chloroplast] + 0.0118793 prot_G01662 [chloroplast] + 0.0033811 prot_G01673 [chloroplast] + 0.0266649 prot_G01722 [chloroplast] + 0.0144323 prot_P56761 [chloroplast] + 0.00342562 prot_P56779 [chloroplast] + 0.00150243 prot_P56781 [chloroplast] + 0.0025454 prot_P56782 [chloroplast] + 0.00239724 prot_P56790 [chloroplast] + 0.00163125 prot_P60129 [chloroplast] + 0.00139477 prot_P61839 [chloroplast] + 0.00161446 prot_P62095 [chloroplast] + 0.00152104 prot_P62100 [chloroplast] + 0.00138054 prot_P62109 [chloroplast] + 0.00172321 prot_P62113 [chloroplast] -> O2, oxygen [chloroplast] + 4 H+, proton [thylakoidLumen] + 2 Plastoquinol-9 [chloroplast]. photosystem II (EC 1.10.3.9), encoded by ATSah_0_CG10150 and ATSah_0_CG10620 and ATSah_0_CG11090 and ATSah_0_CG11100 and ATSah_0_1G15510 and ATSah_0_1G42560 and ATSah_0_1G60130 and ATSah_0_1G70900 and ATSah_0_2G15380 and ATSah_0_2G30860 and ATSah_0_3G30240 and ATSah_0_4G14820 and ATSah_0_5G64760 and AtCg00070 and AtCg00080 and AtCg00220 and AtCg00270 and AtCg00300 and AtCg00550 and AtCg00560 and AtCg00570 and AtCg00580 and AtCg00690 and AtCg00700.
- 2 H2O, water [chloroplast] + 4 H+, proton [chloroplast] + 4 Photon [chloroplast] + 2 Plastoquinone-9 [chloroplast] + 0.0101535 prot_G00236 [chloroplast] + 0.00851752 prot_G00247 [chloroplast] + 0.0043989 prot_G00294 [chloroplast] + 0.00585607 prot_G00357 [chloroplast] + 0.00411388 prot_G00602 [chloroplast] + 0.00354605 prot_G00645 [chloroplast] + 0.00334461 prot_G00899 [chloroplast] + 0.00721216 prot_G00996 [chloroplast] + 0.0106338 prot_G01424 [chloroplast] + 0.0266649 prot_G01579 [chloroplast] + 0.0170967 prot_G01606 [chloroplast] + 0.0033811 prot_G01701 [chloroplast] + 0.0118793 prot_G01719 [chloroplast] + 0.0144323 prot_P56761 [chloroplast] + 0.00342562 prot_P56779 [chloroplast] + 0.00150243 prot_P56781 [chloroplast] + 0.0025454 prot_P56782 [chloroplast] + 0.00239724 prot_P56790 [chloroplast] + 0.00163125 prot_P60129 [chloroplast] + 0.00139477 prot_P61839 [chloroplast] + 0.00161446 prot_P62095 [chloroplast] + 0.00152104 prot_P62100 [chloroplast] + 0.00138054 prot_P62109 [chloroplast] + 0.00172321 prot_P62113 [chloroplast] -> O2, oxygen [chloroplast] + 4 H+, proton [thylakoidLumen] + 2 Plastoquinol-9 [chloroplast]. photosystem II (EC 1.10.3.9), encoded by ATSah_0_CG10480 and ATSah_0_CG10890 and ATSah_0_CG11090 and ATSah_0_CG11620 and ATSah_0_1G15510 and ATSah_0_1G42560 and ATSah_0_1G60130 and ATSah_0_1G70900 and ATSah_0_2G15380 and ATSah_0_2G30860 and ATSah_0_3G30240 and ATSah_0_4G29200 and ATSah_0_5G64760 and AtCg00070 and AtCg00080 and AtCg00220 and AtCg00270 and AtCg00300 and AtCg00550 and AtCg00560 and AtCg00570 and AtCg00580 and AtCg00690 and AtCg00700.
- 2 H2O, water [chloroplast] + 4 H+, proton [chloroplast] + 4 Photon [chloroplast] + 2 Plastoquinone-9 [chloroplast] + 0.0101535 prot_G00236 [chloroplast] + 0.00851752 prot_G00247 [chloroplast] + 0.0043989 prot_G00294 [chloroplast] + 0.00585607 prot_G00357 [chloroplast] + 0.00411388 prot_G00602 [chloroplast] + 0.00354605 prot_G00645 [chloroplast] + 0.00334461 prot_G00899 [chloroplast] + 0.00747528 prot_G01087 [chloroplast] + 0.0106338 prot_G01424 [chloroplast] + 0.0170967 prot_G01606 [chloroplast] + 0.0115563 prot_G01681 [chloroplast] + 0.0033811 prot_G01701 [chloroplast] + 0.0266649 prot_G01722 [chloroplast] + 0.0144323 prot_P56761 [chloroplast] + 0.00342562 prot_P56779 [chloroplast] + 0.00150243 prot_P56781 [chloroplast] + 0.0025454 prot_P56782 [chloroplast] + 0.00239724 prot_P56790 [chloroplast] + 0.00163125 prot_P60129 [chloroplast] + 0.00139477 prot_P61839 [chloroplast] + 0.00161446 prot_P62095 [chloroplast] + 0.00152104 prot_P62100 [chloroplast] + 0.00138054 prot_P62109 [chloroplast] + 0.00172321 prot_P62113 [chloroplast] -> O2, oxygen [chloroplast] + 4 H+, proton [thylakoidLumen] + 2 Plastoquinol-9 [chloroplast]. photosystem II (EC 1.10.3.9), encoded by ATSah_0_CG10340 and ATSah_0_CG10620 and ATSah_0_CG10890 and ATSah_0_CG11090 and ATSah_0_1G15510 and ATSah_0_1G42560 and ATSah_0_1G60130 and ATSah_0_1G70900 and ATSah_0_2G15380 and ATSah_0_2G30860 and ATSah_0_3G30240 and ATSah_0_4G14820 and ATSah_0_5G64760 and AtCg00070 and AtCg00080 and AtCg00220 and AtCg00270 and AtCg00300 and AtCg00550 and AtCg00560 and AtCg00570 and AtCg00580 and AtCg00690 and AtCg00700.
- 2 H2O, water [chloroplast] + 4 H+, proton [chloroplast] + 4 Photon [chloroplast] + 2 Plastoquinone-9 [chloroplast] + 0.0101535 prot_G00236 [chloroplast] + 0.00851752 prot_G00247 [chloroplast] + 0.0043989 prot_G00294 [chloroplast] + 0.00585607 prot_G00357 [chloroplast] + 0.00411388 prot_G00602 [chloroplast] + 0.00354605 prot_G00645 [chloroplast] + 0.00334461 prot_G00899 [chloroplast] + 0.00747528 prot_G01087 [chloroplast] + 0.0106338 prot_G01424 [chloroplast] + 0.0033811 prot_G01673 [chloroplast] + 0.0115563 prot_G01681 [chloroplast] + 0.0170967 prot_G01712 [chloroplast] + 0.0266649 prot_G01722 [chloroplast] + 0.0144323 prot_P56761 [chloroplast] + 0.00342562 prot_P56779 [chloroplast] + 0.00150243 prot_P56781 [chloroplast] + 0.0025454 prot_P56782 [chloroplast] + 0.00239724 prot_P56790 [chloroplast] + 0.00163125 prot_P60129 [chloroplast] + 0.00139477 prot_P61839 [chloroplast] + 0.00161446 prot_P62095 [chloroplast] + 0.00152104 prot_P62100 [chloroplast] + 0.00138054 prot_P62109 [chloroplast] + 0.00172321 prot_P62113 [chloroplast] -> O2, oxygen [chloroplast] + 4 H+, proton [thylakoidLumen] + 2 Plastoquinol-9 [chloroplast]. photosystem II (EC 1.10.3.9), encoded by ATSah_0_CG10340 and ATSah_0_CG10620 and ATSah_0_CG10880 and ATSah_0_CG11100 and ATSah_0_1G15510 and ATSah_0_1G42560 and ATSah_0_1G60130 and ATSah_0_1G70900 and ATSah_0_2G15380 and ATSah_0_2G30860 and ATSah_0_3G30240 and ATSah_0_4G14820 and ATSah_0_5G64760 and AtCg00070 and AtCg00080 and AtCg00220 and AtCg00270 and AtCg00300 and AtCg00550 and AtCg00560 and AtCg00570 and AtCg00580 and AtCg00690 and AtCg00700.
- 2 H2O, water [chloroplast] + 4 H+, proton [chloroplast] + 4 Photon [chloroplast] + 2 Plastoquinone-9 [chloroplast] + 0.0101535 prot_G00236 [chloroplast] + 0.00851752 prot_G00247 [chloroplast] + 0.0043989 prot_G00294 [chloroplast] + 0.00585607 prot_G00357 [chloroplast] + 0.00411388 prot_G00602 [chloroplast] + 0.00354605 prot_G00645 [chloroplast] + 0.00334461 prot_G00899 [chloroplast] + 0.00747528 prot_G01087 [chloroplast] + 0.0106338 prot_G01424 [chloroplast] + 0.0033811 prot_G01591 [chloroplast] + 0.0170967 prot_G01637 [chloroplast] + 0.0115563 prot_G01681 [chloroplast] + 0.0266649 prot_G01722 [chloroplast] + 0.0144323 prot_P56761 [chloroplast] + 0.00342562 prot_P56779 [chloroplast] + 0.00150243 prot_P56781 [chloroplast] + 0.0025454 prot_P56782 [chloroplast] + 0.00239724 prot_P56790 [chloroplast] + 0.00163125 prot_P60129 [chloroplast] + 0.00139477 prot_P61839 [chloroplast] + 0.00161446 prot_P62095 [chloroplast] + 0.00152104 prot_P62100 [chloroplast] + 0.00138054 prot_P62109 [chloroplast] + 0.00172321 prot_P62113 [chloroplast] -> O2, oxygen [chloroplast] + 4 H+, proton [thylakoidLumen] + 2 Plastoquinol-9 [chloroplast]. photosystem II (EC 1.10.3.9), encoded by ATSah_0_CG10340 and ATSah_0_CG10620 and ATSah_0_CG10980 and ATSah_0_CG10990 and ATSah_0_1G15510 and ATSah_0_1G42560 and ATSah_0_1G60130 and ATSah_0_1G70900 and ATSah_0_2G15380 and ATSah_0_2G30860 and ATSah_0_3G30240 and ATSah_0_4G14820 and ATSah_0_5G64760 and AtCg00070 and AtCg00080 and AtCg00220 and AtCg00270 and AtCg00300 and AtCg00550 and AtCg00560 and AtCg00570 and AtCg00580 and AtCg00690 and AtCg00700.
- 2 H2O, water [chloroplast] + 4 H+, proton [chloroplast] + 4 Photon [chloroplast] + 2 Plastoquinone-9 [chloroplast] + 0.0101535 prot_G00236 [chloroplast] + 0.00851752 prot_G00247 [chloroplast] + 0.0043989 prot_G00294 [chloroplast] + 0.00585607 prot_G00357 [chloroplast] + 0.00411388 prot_G00602 [chloroplast] + 0.00354605 prot_G00645 [chloroplast] + 0.00334461 prot_G00899 [chloroplast] + 0.00747528 prot_G01087 [chloroplast] + 0.0106338 prot_G01424 [chloroplast] + 0.0266649 prot_G01579 [chloroplast] + 0.0033811 prot_G01591 [chloroplast] + 0.0170967 prot_G01606 [chloroplast] + 0.0115563 prot_G01681 [chloroplast] + 0.0144323 prot_P56761 [chloroplast] + 0.00342562 prot_P56779 [chloroplast] + 0.00150243 prot_P56781 [chloroplast] + 0.0025454 prot_P56782 [chloroplast] + 0.00239724 prot_P56790 [chloroplast] + 0.00163125 prot_P60129 [chloroplast] + 0.00139477 prot_P61839 [chloroplast] + 0.00161446 prot_P62095 [chloroplast] + 0.00152104 prot_P62100 [chloroplast] + 0.00138054 prot_P62109 [chloroplast] + 0.00172321 prot_P62113 [chloroplast] -> O2, oxygen [chloroplast] + 4 H+, proton [thylakoidLumen] + 2 Plastoquinol-9 [chloroplast]. photosystem II (EC 1.10.3.9), encoded by ATSah_0_CG10340 and ATSah_0_CG10480 and ATSah_0_CG10990 and ATSah_0_CG11090 and ATSah_0_1G15510 and ATSah_0_1G42560 and ATSah_0_1G60130 and ATSah_0_1G70900 and ATSah_0_2G15380 and ATSah_0_2G30860 and ATSah_0_3G30240 and ATSah_0_4G14820 and ATSah_0_5G64760 and AtCg00070 and AtCg00080 and AtCg00220 and AtCg00270 and AtCg00300 and AtCg00550 and AtCg00560 and AtCg00570 and AtCg00580 and AtCg00690 and AtCg00700.
- 2 H2O, water [chloroplast] + 4 H+, proton [chloroplast] + 4 Photon [chloroplast] + 2 Plastoquinone-9 [chloroplast] + 0.0101535 prot_G00236 [chloroplast] + 0.00851752 prot_G00247 [chloroplast] + 0.0043989 prot_G00294 [chloroplast] + 0.00585607 prot_G00357 [chloroplast] + 0.00411388 prot_G00602 [chloroplast] + 0.00354605 prot_G00645 [chloroplast] + 0.00334461 prot_G00899 [chloroplast] + 0.00747528 prot_G01087 [chloroplast] + 0.0106338 prot_G01424 [chloroplast] + 0.0266649 prot_G01579 [chloroplast] + 0.0170967 prot_G01637 [chloroplast] + 0.0033811 prot_G01673 [chloroplast] + 0.0115563 prot_G01681 [chloroplast] + 0.0144323 prot_P56761 [chloroplast] + 0.00342562 prot_P56779 [chloroplast] + 0.00150243 prot_P56781 [chloroplast] + 0.0025454 prot_P56782 [chloroplast] + 0.00239724 prot_P56790 [chloroplast] + 0.00163125 prot_P60129 [chloroplast] + 0.00139477 prot_P61839 [chloroplast] + 0.00161446 prot_P62095 [chloroplast] + 0.00152104 prot_P62100 [chloroplast] + 0.00138054 prot_P62109 [chloroplast] + 0.00172321 prot_P62113 [chloroplast] -> O2, oxygen [chloroplast] + 4 H+, proton [thylakoidLumen] + 2 Plastoquinol-9 [chloroplast]. photosystem II (EC 1.10.3.9), encoded by ATSah_0_CG10340 and ATSah_0_CG10480 and ATSah_0_CG10980 and ATSah_0_CG11100 and ATSah_0_1G15510 and ATSah_0_1G42560 and ATSah_0_1G60130 and ATSah_0_1G70900 and ATSah_0_2G15380 and ATSah_0_2G30860 and ATSah_0_3G30240 and ATSah_0_4G14820 and ATSah_0_5G64760 and AtCg00070 and AtCg00080 and AtCg00220 and AtCg00270 and AtCg00300 and AtCg00550 and AtCg00560 and AtCg00570 and AtCg00580 and AtCg00690 and AtCg00700.
- 2 H2O, water [chloroplast] + 4 H+, proton [chloroplast] + 4 Photon [chloroplast] + 2 Plastoquinone-9 [chloroplast] + 0.0101535 prot_G00236 [chloroplast] + 0.00851752 prot_G00247 [chloroplast] + 0.0043989 prot_G00294 [chloroplast] + 0.00585607 prot_G00357 [chloroplast] + 0.00411388 prot_G00602 [chloroplast] + 0.00354605 prot_G00645 [chloroplast] + 0.00334461 prot_G00899 [chloroplast] + 0.00747528 prot_G01087 [chloroplast] + 0.0106338 prot_G01424 [chloroplast] + 0.0170967 prot_G01606 [chloroplast] + 0.0266649 prot_G01623 [chloroplast] + 0.0118793 prot_G01662 [chloroplast] + 0.0033811 prot_G01673 [chloroplast] + 0.0144323 prot_P56761 [chloroplast] + 0.00342562 prot_P56779 [chloroplast] + 0.00150243 prot_P56781 [chloroplast] + 0.0025454 prot_P56782 [chloroplast] + 0.00239724 prot_P56790 [chloroplast] + 0.00163125 prot_P60129 [chloroplast] + 0.00139477 prot_P61839 [chloroplast] + 0.00161446 prot_P62095 [chloroplast] + 0.00152104 prot_P62100 [chloroplast] + 0.00138054 prot_P62109 [chloroplast] + 0.00172321 prot_P62113 [chloroplast] -> O2, oxygen [chloroplast] + 4 H+, proton [thylakoidLumen] + 2 Plastoquinol-9 [chloroplast]. photosystem II (EC 1.10.3.9), encoded by ATSah_0_CG10150 and ATSah_0_CG10560 and ATSah_0_CG11090 and ATSah_0_CG11100 and ATSah_0_1G15510 and ATSah_0_1G42560 and ATSah_0_1G60130 and ATSah_0_1G70900 and ATSah_0_2G15380 and ATSah_0_2G30860 and ATSah_0_3G30240 and ATSah_0_4G14820 and ATSah_0_5G64760 and AtCg00070 and AtCg00080 and AtCg00220 and AtCg00270 and AtCg00300 and AtCg00550 and AtCg00560 and AtCg00570 and AtCg00580 and AtCg00690 and AtCg00700.
- 2 H2O, water [chloroplast] + 4 H+, proton [chloroplast] + 4 Photon [chloroplast] + 2 Plastoquinone-9 [chloroplast] + 0.0101535 prot_G00236 [chloroplast] + 0.00851752 prot_G00247 [chloroplast] + 0.0043989 prot_G00294 [chloroplast] + 0.00585607 prot_G00357 [chloroplast] + 0.00411388 prot_G00602 [chloroplast] + 0.00354605 prot_G00645 [chloroplast] + 0.00334461 prot_G00899 [chloroplast] + 0.00747528 prot_G01087 [chloroplast] + 0.0106338 prot_G01424 [chloroplast] + 0.0033811 prot_G01591 [chloroplast] + 0.0170967 prot_G01606 [chloroplast] + 0.0118793 prot_G01662 [chloroplast] + 0.0266649 prot_G01737 [chloroplast] + 0.0144323 prot_P56761 [chloroplast] + 0.00342562 prot_P56779 [chloroplast] + 0.00150243 prot_P56781 [chloroplast] + 0.0025454 prot_P56782 [chloroplast] + 0.00239724 prot_P56790 [chloroplast] + 0.00163125 prot_P60129 [chloroplast] + 0.00139477 prot_P61839 [chloroplast] + 0.00161446 prot_P62095 [chloroplast] + 0.00152104 prot_P62100 [chloroplast] + 0.00138054 prot_P62109 [chloroplast] + 0.00172321 prot_P62113 [chloroplast] -> O2, oxygen [chloroplast] + 4 H+, proton [thylakoidLumen] + 2 Plastoquinol-9 [chloroplast]. photosystem II (EC 1.10.3.9), encoded by ATSah_0_CG10150 and ATSah_0_CG10660 and ATSah_0_CG10990 and ATSah_0_CG11090 and ATSah_0_1G15510 and ATSah_0_1G42560 and ATSah_0_1G60130 and ATSah_0_1G70900 and ATSah_0_2G15380 and ATSah_0_2G30860 and ATSah_0_3G30240 and ATSah_0_4G14820 and ATSah_0_5G64760 and AtCg00070 and AtCg00080 and AtCg00220 and AtCg00270 and AtCg00300 and AtCg00550 and AtCg00560 and AtCg00570 and AtCg00580 and AtCg00690 and AtCg00700.
- 2 H2O, water [chloroplast] + 4 H+, proton [chloroplast] + 4 Photon [chloroplast] + 2 Plastoquinone-9 [chloroplast] + 0.0101535 prot_G00236 [chloroplast] + 0.00851752 prot_G00247 [chloroplast] + 0.0043989 prot_G00294 [chloroplast] + 0.00585607 prot_G00357 [chloroplast] + 0.00411388 prot_G00602 [chloroplast] + 0.00354605 prot_G00645 [chloroplast] + 0.00334461 prot_G00899 [chloroplast] + 0.00747528 prot_G01087 [chloroplast] + 0.0106338 prot_G01424 [chloroplast] + 0.0170967 prot_G01637 [chloroplast] + 0.0118793 prot_G01662 [chloroplast] + 0.0033811 prot_G01673 [chloroplast] + 0.0266649 prot_G01737 [chloroplast] + 0.0144323 prot_P56761 [chloroplast] + 0.00342562 prot_P56779 [chloroplast] + 0.00150243 prot_P56781 [chloroplast] + 0.0025454 prot_P56782 [chloroplast] + 0.00239724 prot_P56790 [chloroplast] + 0.00163125 prot_P60129 [chloroplast] + 0.00139477 prot_P61839 [chloroplast] + 0.00161446 prot_P62095 [chloroplast] + 0.00152104 prot_P62100 [chloroplast] + 0.00138054 prot_P62109 [chloroplast] + 0.00172321 prot_P62113 [chloroplast] -> O2, oxygen [chloroplast] + 4 H+, proton [thylakoidLumen] + 2 Plastoquinol-9 [chloroplast]. photosystem II (EC 1.10.3.9), encoded by ATSah_0_CG10150 and ATSah_0_CG10660 and ATSah_0_CG10980 and ATSah_0_CG11100 and ATSah_0_1G15510 and ATSah_0_1G42560 and ATSah_0_1G60130 and ATSah_0_1G70900 and ATSah_0_2G15380 and ATSah_0_2G30860 and ATSah_0_3G30240 and ATSah_0_4G14820 and ATSah_0_5G64760 and AtCg00070 and AtCg00080 and AtCg00220 and AtCg00270 and AtCg00300 and AtCg00550 and AtCg00560 and AtCg00570 and AtCg00580 and AtCg00690 and AtCg00700.
- 2 H2O, water [chloroplast] + 4 H+, proton [chloroplast] + 4 Photon [chloroplast] + 2 Plastoquinone-9 [chloroplast] + 0.0101535 prot_G00236 [chloroplast] + 0.00851752 prot_G00247 [chloroplast] + 0.0043989 prot_G00294 [chloroplast] + 0.00585607 prot_G00357 [chloroplast] + 0.00411388 prot_G00602 [chloroplast] + 0.00354605 prot_G00645 [chloroplast] + 0.00334461 prot_G00899 [chloroplast] + 0.00747528 prot_G01087 [chloroplast] + 0.0106338 prot_G01424 [chloroplast] + 0.0170967 prot_G01606 [chloroplast] + 0.0033811 prot_G01673 [chloroplast] + 0.0118793 prot_G01704 [chloroplast] + 0.0266649 prot_G01737 [chloroplast] + 0.0144323 prot_P56761 [chloroplast] + 0.00342562 prot_P56779 [chloroplast] + 0.00150243 prot_P56781 [chloroplast] + 0.0025454 prot_P56782 [chloroplast] + 0.00239724 prot_P56790 [chloroplast] + 0.00163125 prot_P60129 [chloroplast] + 0.00139477 prot_P61839 [chloroplast] + 0.00161446 prot_P62095 [chloroplast] + 0.00152104 prot_P62100 [chloroplast] + 0.00138054 prot_P62109 [chloroplast] + 0.00172321 prot_P62113 [chloroplast] -> O2, oxygen [chloroplast] + 4 H+, proton [thylakoidLumen] + 2 Plastoquinol-9 [chloroplast]. photosystem II (EC 1.10.3.9), encoded by ATSah_0_CG10040 and ATSah_0_CG10660 and ATSah_0_CG11090 and ATSah_0_CG11100 and ATSah_0_1G15510 and ATSah_0_1G42560 and ATSah_0_1G60130 and ATSah_0_1G70900 and ATSah_0_2G15380 and ATSah_0_2G30860 and ATSah_0_3G30240 and ATSah_0_4G14820 and ATSah_0_5G64760 and AtCg00070 and AtCg00080 and AtCg00220 and AtCg00270 and AtCg00300 and AtCg00550 and AtCg00560 and AtCg00570 and AtCg00580 and AtCg00690 and AtCg00700.
- 2 H2O, water [chloroplast] + 4 H+, proton [chloroplast] + 4 Photon [chloroplast] + 2 Plastoquinone-9 [chloroplast] + 0.0101535 prot_G00236 [chloroplast] + 0.00851752 prot_G00247 [chloroplast] + 0.0043989 prot_G00294 [chloroplast] + 0.00585607 prot_G00357 [chloroplast] + 0.00411388 prot_G00602 [chloroplast] + 0.00354605 prot_G00645 [chloroplast] + 0.00334461 prot_G00899 [chloroplast] + 0.00747528 prot_G01087 [chloroplast] + 0.0106338 prot_G01424 [chloroplast] + 0.0170967 prot_G01606 [chloroplast] + 0.0266649 prot_G01623 [chloroplast] + 0.0115563 prot_G01681 [chloroplast] + 0.0033811 prot_G01701 [chloroplast] + 0.0144323 prot_P56761 [chloroplast] + 0.00342562 prot_P56779 [chloroplast] + 0.00150243 prot_P56781 [chloroplast] + 0.0025454 prot_P56782 [chloroplast] + 0.00239724 prot_P56790 [chloroplast] + 0.00163125 prot_P60129 [chloroplast] + 0.00139477 prot_P61839 [chloroplast] + 0.00161446 prot_P62095 [chloroplast] + 0.00152104 prot_P62100 [chloroplast] + 0.00138054 prot_P62109 [chloroplast] + 0.00172321 prot_P62113 [chloroplast] -> O2, oxygen [chloroplast] + 4 H+, proton [thylakoidLumen] + 2 Plastoquinol-9 [chloroplast]. photosystem II (EC 1.10.3.9), encoded by ATSah_0_CG10340 and ATSah_0_CG10560 and ATSah_0_CG10890 and ATSah_0_CG11090 and ATSah_0_1G15510 and ATSah_0_1G42560 and ATSah_0_1G60130 and ATSah_0_1G70900 and ATSah_0_2G15380 and ATSah_0_2G30860 and ATSah_0_3G30240 and ATSah_0_4G14820 and ATSah_0_5G64760 and AtCg00070 and AtCg00080 and AtCg00220 and AtCg00270 and AtCg00300 and AtCg00550 and AtCg00560 and AtCg00570 and AtCg00580 and AtCg00690 and AtCg00700.
- 2 H2O, water [chloroplast] + 4 H+, proton [chloroplast] + 4 Photon [chloroplast] + 2 Plastoquinone-9 [chloroplast] + 0.0101535 prot_G00236 [chloroplast] + 0.00851752 prot_G00247 [chloroplast] + 0.0043989 prot_G00294 [chloroplast] + 0.00585607 prot_G00357 [chloroplast] + 0.00411388 prot_G00602 [chloroplast] + 0.00354605 prot_G00645 [chloroplast] + 0.00334461 prot_G00899 [chloroplast] + 0.00721216 prot_G00996 [chloroplast] + 0.0106338 prot_G01424 [chloroplast] + 0.0266649 prot_G01579 [chloroplast] + 0.0033811 prot_G01673 [chloroplast] + 0.0170967 prot_G01712 [chloroplast] + 0.0118793 prot_G01719 [chloroplast] + 0.0144323 prot_P56761 [chloroplast] + 0.00342562 prot_P56779 [chloroplast] + 0.00150243 prot_P56781 [chloroplast] + 0.0025454 prot_P56782 [chloroplast] + 0.00239724 prot_P56790 [chloroplast] + 0.00163125 prot_P60129 [chloroplast] + 0.00139477 prot_P61839 [chloroplast] + 0.00161446 prot_P62095 [chloroplast] + 0.00152104 prot_P62100 [chloroplast] + 0.00138054 prot_P62109 [chloroplast] + 0.00172321 prot_P62113 [chloroplast] -> O2, oxygen [chloroplast] + 4 H+, proton [thylakoidLumen] + 2 Plastoquinol-9 [chloroplast]. photosystem II (EC 1.10.3.9), encoded by ATSah_0_CG10480 and ATSah_0_CG10880 and ATSah_0_CG11100 and ATSah_0_CG11620 and ATSah_0_1G15510 and ATSah_0_1G42560 and ATSah_0_1G60130 and ATSah_0_1G70900 and ATSah_0_2G15380 and ATSah_0_2G30860 and ATSah_0_3G30240 and ATSah_0_4G29200 and ATSah_0_5G64760 and AtCg00070 and AtCg00080 and AtCg00220 and AtCg00270 and AtCg00300 and AtCg00550 and AtCg00560 and AtCg00570 and AtCg00580 and AtCg00690 and AtCg00700.
- 2 H2O, water [chloroplast] + 4 H+, proton [chloroplast] + 4 Photon [chloroplast] + 2 Plastoquinone-9 [chloroplast] + 0.0101535 prot_G00236 [chloroplast] + 0.00851752 prot_G00247 [chloroplast] + 0.0043989 prot_G00294 [chloroplast] + 0.00585607 prot_G00357 [chloroplast] + 0.00411388 prot_G00602 [chloroplast] + 0.00354605 prot_G00645 [chloroplast] + 0.00334461 prot_G00899 [chloroplast] + 0.00747528 prot_G01087 [chloroplast] + 0.0106338 prot_G01424 [chloroplast] + 0.0266649 prot_G01623 [chloroplast] + 0.0033811 prot_G01673 [chloroplast] + 0.0115563 prot_G01681 [chloroplast] + 0.0170967 prot_G01712 [chloroplast] + 0.0144323 prot_P56761 [chloroplast] + 0.00342562 prot_P56779 [chloroplast] + 0.00150243 prot_P56781 [chloroplast] + 0.0025454 prot_P56782 [chloroplast] + 0.00239724 prot_P56790 [chloroplast] + 0.00163125 prot_P60129 [chloroplast] + 0.00139477 prot_P61839 [chloroplast] + 0.00161446 prot_P62095 [chloroplast] + 0.00152104 prot_P62100 [chloroplast] + 0.00138054 prot_P62109 [chloroplast] + 0.00172321 prot_P62113 [chloroplast] -> O2, oxygen [chloroplast] + 4 H+, proton [thylakoidLumen] + 2 Plastoquinol-9 [chloroplast]. photosystem II (EC 1.10.3.9), encoded by ATSah_0_CG10340 and ATSah_0_CG10560 and ATSah_0_CG10880 and ATSah_0_CG11100 and ATSah_0_1G15510 and ATSah_0_1G42560 and ATSah_0_1G60130 and ATSah_0_1G70900 and ATSah_0_2G15380 and ATSah_0_2G30860 and ATSah_0_3G30240 and ATSah_0_4G14820 and ATSah_0_5G64760 and AtCg00070 and AtCg00080 and AtCg00220 and AtCg00270 and AtCg00300 and AtCg00550 and AtCg00560 and AtCg00570 and AtCg00580 and AtCg00690 and AtCg00700.
- 2 H2O, water [chloroplast] + 4 H+, proton [chloroplast] + 4 Photon [chloroplast] + 2 Plastoquinone-9 [chloroplast] + 0.0101535 prot_G00236 [chloroplast] + 0.00851752 prot_G00247 [chloroplast] + 0.0043989 prot_G00294 [chloroplast] + 0.00585607 prot_G00357 [chloroplast] + 0.00411388 prot_G00602 [chloroplast] + 0.00354605 prot_G00645 [chloroplast] + 0.00334461 prot_G00899 [chloroplast] + 0.00747528 prot_G01087 [chloroplast] + 0.0106338 prot_G01424 [chloroplast] + 0.0170967 prot_G01637 [chloroplast] + 0.0115563 prot_G01681 [chloroplast] + 0.0033811 prot_G01701 [chloroplast] + 0.0266649 prot_G01737 [chloroplast] + 0.0144323 prot_P56761 [chloroplast] + 0.00342562 prot_P56779 [chloroplast] + 0.00150243 prot_P56781 [chloroplast] + 0.0025454 prot_P56782 [chloroplast] + 0.00239724 prot_P56790 [chloroplast] + 0.00163125 prot_P60129 [chloroplast] + 0.00139477 prot_P61839 [chloroplast] + 0.00161446 prot_P62095 [chloroplast] + 0.00152104 prot_P62100 [chloroplast] + 0.00138054 prot_P62109 [chloroplast] + 0.00172321 prot_P62113 [chloroplast] -> O2, oxygen [chloroplast] + 4 H+, proton [thylakoidLumen] + 2 Plastoquinol-9 [chloroplast]. photosystem II (EC 1.10.3.9), encoded by ATSah_0_CG10340 and ATSah_0_CG10660 and ATSah_0_CG10890 and ATSah_0_CG10980 and ATSah_0_1G15510 and ATSah_0_1G42560 and ATSah_0_1G60130 and ATSah_0_1G70900 and ATSah_0_2G15380 and ATSah_0_2G30860 and ATSah_0_3G30240 and ATSah_0_4G14820 and ATSah_0_5G64760 and AtCg00070 and AtCg00080 and AtCg00220 and AtCg00270 and AtCg00300 and AtCg00550 and AtCg00560 and AtCg00570 and AtCg00580 and AtCg00690 and AtCg00700.
- 2 H2O, water [chloroplast] + 4 H+, proton [chloroplast] + 4 Photon [chloroplast] + 2 Plastoquinone-9 [chloroplast] + 0.0101535 prot_G00236 [chloroplast] + 0.00851752 prot_G00247 [chloroplast] + 0.0043989 prot_G00294 [chloroplast] + 0.00585607 prot_G00357 [chloroplast] + 0.00411388 prot_G00602 [chloroplast] + 0.00354605 prot_G00645 [chloroplast] + 0.00334461 prot_G00899 [chloroplast] + 0.00747528 prot_G01087 [chloroplast] + 0.0106338 prot_G01424 [chloroplast] + 0.0033811 prot_G01591 [chloroplast] + 0.0115563 prot_G01681 [chloroplast] + 0.0170967 prot_G01712 [chloroplast] + 0.0266649 prot_G01737 [chloroplast] + 0.0144323 prot_P56761 [chloroplast] + 0.00342562 prot_P56779 [chloroplast] + 0.00150243 prot_P56781 [chloroplast] + 0.0025454 prot_P56782 [chloroplast] + 0.00239724 prot_P56790 [chloroplast] + 0.00163125 prot_P60129 [chloroplast] + 0.00139477 prot_P61839 [chloroplast] + 0.00161446 prot_P62095 [chloroplast] + 0.00152104 prot_P62100 [chloroplast] + 0.00138054 prot_P62109 [chloroplast] + 0.00172321 prot_P62113 [chloroplast] -> O2, oxygen [chloroplast] + 4 H+, proton [thylakoidLumen] + 2 Plastoquinol-9 [chloroplast]. photosystem II (EC 1.10.3.9), encoded by ATSah_0_CG10340 and ATSah_0_CG10660 and ATSah_0_CG10880 and ATSah_0_CG10990 and ATSah_0_1G15510 and ATSah_0_1G42560 and ATSah_0_1G60130 and ATSah_0_1G70900 and ATSah_0_2G15380 and ATSah_0_2G30860 and ATSah_0_3G30240 and ATSah_0_4G14820 and ATSah_0_5G64760 and AtCg00070 and AtCg00080 and AtCg00220 and AtCg00270 and AtCg00300 and AtCg00550 and AtCg00560 and AtCg00570 and AtCg00580 and AtCg00690 and AtCg00700.